Opt171101_1.gapfilled (migp11/consistency-analysis): dTDP-rhamnose synthesis
Organism: an organism or community that the file does not name
4 reactions and 4 genes.

1. dTTP:alpha-D-glucose-1-phosphate thymidylyltransferase, EC 2.7.7.24
   TTP + Glucose-1-phosphate => PPi + dTDPglucose  (cytosol)
   Genes: peg.320

2. dTDPglucose 4,6-hydro-lyase, EC 4.2.1.46
   dTDPglucose => dTDP-4-oxo-6-deoxy-D-glucose + H2O  (cytosol)
   Genes: peg.322

3. dTDP-4-dehydro-6-deoxy-D-glucose 3,5-epimerase, EC 5.1.3.13
   dTDP-4-oxo-6-deoxy-D-glucose => dTDP-4-oxo-L-rhamnose  (cytosol)
   Genes: peg.321

4. dTDP-6-deoxy-L-mannose:NADP+ 4-oxidoreductase, EC 1.1.1.133
   NADPH + dTDP-4-oxo-L-rhamnose + H+ => NADP + dTDP-rhamnose  (cytosol)
   Genes: peg.323

Genes: peg.320, peg.321, peg.322, peg.323